# Inositol phosphate metabolism - Streptomyces lydicus 103
KEGG pathway slc00562
Organism: Streptomyces lydicus 103 (Prokaryotes > Bacteria > Actinomycetota > Streptomyces)
Genes are placed on KEGG's reference pathway by orthology. The organism may not use every step.
Only part of this genome's gene assignments is listed here.
Class: Metabolism > Carbohydrate metabolism

[Reactions]
* 1D-myo-Inositol 3-phosphate => myo-Inositol. 1D-myo-Inositol 3-phosphate + H2O <=> myo-Inositol + Orthophosphate (R01187, EC 3.1.3.25). Catalysed by myo-inositol-1(or 4)-monophosphatase: SL103_26820.
* 1-Phosphatidyl-D-myo-inositol => Inositol 1-phosphate. 1-Phosphatidyl-D-myo-inositol + H2O <=> Inositol 1-phosphate + 1,2-Diacyl-sn-glycerol (R03332, EC 3.1.4.3). Catalysed by phospholipase C: SL103_01645, SL103_15490, SL103_25590.
* Inositol 1-phosphate => myo-Inositol. Inositol 1-phosphate + H2O <=> myo-Inositol + Orthophosphate (R01185, EC 3.1.3.25). Catalysed by myo-inositol-1(or 4)-monophosphatase: SL103_26820.
* myo-Inositol <=> 2,4,6/3,5-Pentahydroxycyclohexanone. myo-Inositol + NAD+ <=> 2,4,6/3,5-Pentahydroxycyclohexanone + NADH + H+ (R01183, EC 1.1.1.18). Catalysed by myo-inositol 2-dehydrogenase / D-chiro-inositol 1-dehydrogenase: SL103_05555, SL103_05585.
* 3-Oxopropanoate => Acetyl-CoA. 3-Oxopropanoate + CoA + NAD+ <=> Acetyl-CoA + CO2 + NADH + H+ (R00705, EC 1.2.1.18, 1.2.1.27). Catalysed by malonate-semialdehyde dehydrogenase (acetylating) / methylmalonate-semialdehyde dehydrogenase: SL103_05615.
* 3-Oxopropanoate => Acetyl-CoA. 3-Oxopropanoate + CoA + NADP+ <=> Acetyl-CoA + CO2 + NADPH + H+ (R00706, EC 1.2.1.18). Catalysed by malonate-semialdehyde dehydrogenase (acetylating) / methylmalonate-semialdehyde dehydrogenase: SL103_05615.
* Glycerone phosphate => D-Glyceraldehyde 3-phosphate. D-Glyceraldehyde 3-phosphate <=> Glycerone phosphate (R01015, EC 5.3.1.1). Catalysed by triosephosphate isomerase (TIM): SL103_09565.
* myo-Inositol 4-phosphate => myo-Inositol. myo-Inositol 4-phosphate + H2O <=> myo-Inositol + Orthophosphate (R01186, EC 3.1.3.25). Catalysed by myo-inositol-1(or 4)-monophosphatase: SL103_26820.
* D-Glucose 6-phosphate <=> 1D-myo-Inositol 3-phosphate (R07324, EC 5.5.1.4). Catalysed by myo-inositol-1-phosphate synthase: SL103_35545.
* 1D-chiro-Inositol <=> 1-Keto-D-chiro-inositol. 1D-chiro-Inositol + NAD+ <=> 1-Keto-D-chiro-inositol + NADH + H+ (R09951, EC 1.1.1.369). Catalysed by myo-inositol 2-dehydrogenase / D-chiro-inositol 1-dehydrogenase: SL103_05555, SL103_05585.
